One subsystem of EMBL GEMs Elusimicrobium minutum Pei191, a genome-scale metabolic model of Elusimicrobium minutum Pei191: 6 reactions and 6 genes.
The model file names no subsystems; reactions are grouped by the subsystem or pathway that their identifiers have in BiGG, VMH, KEGG or MetaCyc, so a group may be only a fragment of its pathway.

reaction | equation | compartment | EC | gene rule | PMID
Quinon:iron(III) oxidoreductase | 2 Fe3+ [extracellular space] + Ubiquinol [cytosol] → 2 Fe2+ [extracellular space] + 2 H+ [extracellular space] + Ubiquinone [cytosol] | several | - | - | -
Flavodoxin : nadp reductase | 2 Flavodoxin reduced + H+ + NADH + 2 NADP+ ⇌ 2 Flavodoxin semi oxidized + NAD+ + 2 NADPH | cytosol | - | - | -
NADH dehydrogenase | 3 H+ [cytosol] + NADH [cytosol] + Ubiquinone [cytosol] → NAD+ [cytosol] + 2 H+ [extracellular space] + Ubiquinol [cytosol] | several | - | WP_012414701.1 or WP_012414702.1 or WP_012414703.1 or WP_083759841.1 | -
Ferredoxin NADH linked hydrogenase | 3 H+ + NADH + Ferredoxin (reduced form 4:2) → 2 H2 + NAD+ + Ferredoxin (oxidized form 4:2) | cytosol | - | WP_012414701.1 and WP_012414702.1 and WP_012414703.1 | -
Ferredoxin NADPH linked hydrogenase | 2 H2 + NADP+ + Ferredoxin (oxidized form 4:2) ⇌ 3 H+ + NADPH + Ferredoxin (reduced form 4:2) | cytosol | - | WP_012414701.1 and WP_012414702.1 and WP_012414703.1 | -
NAD:FAD oxidoreductase | FADH2 + 2 NAD+ + Ferredoxin (reduced form 4:2) ⇌ FAD + 2 NADH + Ferredoxin (oxidized form 4:2) | cytosol | - | WP_012415647.1 and WP_012415648.1 | -

Subsystem: Energy Metabolism